Nicotinate and nicotinamide metabolism in an organism or community that the file does not name
Subsystem of SRR9219989.asm1 (Gibbons-Lab/2021_microbiome_course_data), a genome-scale metabolic model of an organism or community that the file does not name. It holds 3 reactions and 2 genes.
The model file names no subsystems; reactions are grouped by the subsystem or pathway that their identifiers have in BiGG, VMH, KEGG or MetaCyc, so a group may be only a fragment of its pathway.

1. L-aspartate oxidase, EC 1.4.1.21
   L-Aspartate + NAD+ → 2 H+ + Iminoaspartate + NADH  (cytosol)
   Genes: k141_237_71

2. L-aspartate oxidase, EC 1.4.1.21
   L-Aspartate + NADP+ → 2 H+ + Iminoaspartate + NADPH  (cytosol)
   Genes: k141_237_71

3. NAPRTase (rev), EC 2.4.2.11
   H+ + Nicotinate + 5-Phospho-alpha-D-ribose 1-diphosphate ⇌ Nicotinate D-ribonucleotide + Diphosphate  (cytosol)
   Genes: k141_98_67

Genes: k141_237_71, k141_98_67